One subsystem of Path2Models BMID000000141018, a genome-scale metabolic model of Bifidobacterium longum subsp. longum KACC 91563: 2 reactions and 2 genes.
The model assigns no subsystems; reactions are grouped by the KEGG pathway of their KEGG reaction, so a group may be only a fragment of its pathway. Arrows are two-way because the pipeline did not curate directions.

- H(+) + acetoacetyl-CoA(4-) + NADPH <-> (S)-3-hydroxybutanoyl-CoA(4-) + NADP(+) in the intracellular. (S)-3-Hydroxybutanoyl-CoA:NADP+ oxidoreductase (EC 1.1.1.157, 1.1.1.35), encoded by BLNIAS_00804. KEGG R01976.
- H(+) + NADH(2-) + acetyl-CoA(4-) <-> CoA + acetaldehyde + NAD(+) in the intracellular. acetaldehyde:NAD+ oxidoreductase (CoA-acetylating) (EC 1.2.1.10), encoded by BLNIAS_00281. KEGG R00228.

Genes: BLNIAS_00804, BLNIAS_00281

Subsystem: Benzoate degradation